Pathway: Metabolic pathways - Nautilia profundicola (part 1 of 5)
KEGG pathway nam01100
Organism: Nautilia profundicola (Prokaryotes > Bacteria > Campylobacterota > Nautilia)
Projected from a reference pathway through KEGG orthologs, so not all of it need apply to this organism.
Class: Pathway map

Fatty acid biosynthesis, elongation (module M00083, complete in this genome):
1) Acetyl-[acyl-carrier protein] + Malonyl-[acyl-carrier protein] <=> Acetoacetyl-[acp]. Acetyl-[acyl-carrier protein] + Malonyl-[acyl-carrier protein] <=> Acetoacetyl-[acp] + CO2 + Acyl-carrier protein (R04355, EC 2.3.1.179). Catalysed by 3-oxoacyl-[acyl-carrier-protein] synthase II: NAMH_0294.
2) Acetoacetyl-[acp] <=> (3R)-3-Hydroxybutanoyl-[acyl-carrier protein]. (3R)-3-Hydroxybutanoyl-[acyl-carrier protein] + NADP+ <=> Acetoacetyl-[acp] + NADPH + H+ (R04533, EC 1.1.1.100). Catalysed by 3-oxoacyl-[acyl-carrier protein] reductase: fabG (NAMH_0292), NAMH_1600.
3) (3R)-3-Hydroxybutanoyl-[acyl-carrier protein] <=> But-2-enoyl-[acyl-carrier protein]. (3R)-3-Hydroxybutanoyl-[acyl-carrier protein] <=> But-2-enoyl-[acyl-carrier protein] + H2O (R04428, EC 4.2.1.59). Catalysed by 3-hydroxyacyl-[acyl-carrier-protein] dehydratase: fabZ (NAMH_0037).
4) But-2-enoyl-[acyl-carrier protein] <=> Butyryl-[acp]. Butyryl-[acp] + NAD+ <=> But-2-enoyl-[acyl-carrier protein] + NADH + H+ (R04429, EC 1.3.1.9). Catalysed by enoyl-[acyl-carrier protein] reductase I: NAMH_0465. Alternatively: Butyryl-[acp] + NADP+ <=> But-2-enoyl-[acyl-carrier protein] + NADPH + H+ (R04430, EC 1.3.1.10). Catalysed by enoyl-[acyl-carrier protein] reductase I: NAMH_0465.
5) Butyryl-[acp] + Malonyl-[acyl-carrier protein] <=> 3-Oxohexanoyl-[acp]. Butyryl-[acp] + Malonyl-[acyl-carrier protein] <=> 3-Oxohexanoyl-[acp] + CO2 + Acyl-carrier protein (R04952, EC 2.3.1.179). Catalysed by 3-oxoacyl-[acyl-carrier-protein] synthase II: NAMH_0294.
6) 3-Oxohexanoyl-[acp] <=> (3R)-3-Hydroxyhexanoyl-[acyl-carrier protein]. (3R)-3-Hydroxyhexanoyl-[acyl-carrier protein] + NADP+ <=> 3-Oxohexanoyl-[acp] + NADPH + H+ (R04953, EC 1.1.1.100). Catalysed by 3-oxoacyl-[acyl-carrier protein] reductase: fabG, NAMH_1600.
7) (3R)-3-Hydroxyhexanoyl-[acyl-carrier protein] <=> trans-Hex-2-enoyl-[acp]. (3R)-3-Hydroxyhexanoyl-[acyl-carrier protein] <=> trans-Hex-2-enoyl-[acp] + H2O (R04954, EC 4.2.1.59). Catalysed by 3-hydroxyacyl-[acyl-carrier-protein] dehydratase: fabZ.
8) trans-Hex-2-enoyl-[acp] <=> Hexanoyl-[acp]. Hexanoyl-[acp] + NAD+ <=> trans-Hex-2-enoyl-[acp] + NADH + H+ (R04955, EC 1.3.1.9). Catalysed by enoyl-[acyl-carrier protein] reductase I: NAMH_0465. Alternatively: Hexanoyl-[acp] + NADP+ <=> trans-Hex-2-enoyl-[acp] + NADPH + H+ (R04956, EC 1.3.1.10). Catalysed by enoyl-[acyl-carrier protein] reductase I: NAMH_0465.
9) Hexanoyl-[acp] + Malonyl-[acyl-carrier protein] <=> 3-Oxooctanoyl-[acp]. Hexanoyl-[acp] + Malonyl-[acyl-carrier protein] <=> 3-Oxooctanoyl-[acp] + CO2 + Acyl-carrier protein (R04957, EC 2.3.1.179). Catalysed by 3-oxoacyl-[acyl-carrier-protein] synthase II: NAMH_0294.
10) 3-Oxooctanoyl-[acp] <=> (3R)-3-Hydroxyoctanoyl-[acyl-carrier protein]. (3R)-3-Hydroxyoctanoyl-[acyl-carrier protein] + NADP+ <=> 3-Oxooctanoyl-[acp] + NADPH + H+ (R04536, EC 1.1.1.100). Catalysed by 3-oxoacyl-[acyl-carrier protein] reductase: fabG, NAMH_1600.
11) (3R)-3-Hydroxyoctanoyl-[acyl-carrier protein] <=> trans-Oct-2-enoyl-[acp]. (3R)-3-Hydroxyoctanoyl-[acyl-carrier protein] <=> trans-Oct-2-enoyl-[acp] + H2O (R04537, EC 4.2.1.59). Catalysed by 3-hydroxyacyl-[acyl-carrier-protein] dehydratase: fabZ.
12) trans-Oct-2-enoyl-[acp] <=> Octanoyl-[acp]. Octanoyl-[acp] + NAD+ <=> trans-Oct-2-enoyl-[acp] + NADH + H+ (R04958, EC 1.3.1.9). Catalysed by enoyl-[acyl-carrier protein] reductase I: NAMH_0465. Alternatively: Octanoyl-[acp] + NADP+ <=> trans-Oct-2-enoyl-[acp] + NADPH + H+ (R04959, EC 1.3.1.10). Catalysed by enoyl-[acyl-carrier protein] reductase I: NAMH_0465.
13) Octanoyl-[acp] + Malonyl-[acyl-carrier protein] <=> 3-Oxodecanoyl-[acp]. Octanoyl-[acp] + Malonyl-[acyl-carrier protein] <=> 3-Oxodecanoyl-[acp] + CO2 + Acyl-carrier protein (R04960, EC 2.3.1.179). Catalysed by 3-oxoacyl-[acyl-carrier-protein] synthase II: NAMH_0294.
14) 3-Oxodecanoyl-[acp] <=> (3R)-3-Hydroxydecanoyl-[acyl-carrier protein]. (3R)-3-Hydroxydecanoyl-[acyl-carrier protein] + NADP+ <=> 3-Oxodecanoyl-[acp] + NADPH (R04534, EC 1.1.1.100). Catalysed by 3-oxoacyl-[acyl-carrier protein] reductase: fabG, NAMH_1600.
15) (3R)-3-Hydroxydecanoyl-[acyl-carrier protein] <=> trans-Dec-2-enoyl-[acp]. (3R)-3-Hydroxydecanoyl-[acyl-carrier protein] <=> trans-Dec-2-enoyl-[acp] + H2O (R04535, EC 4.2.1.59). Catalysed by 3-hydroxyacyl-[acyl-carrier-protein] dehydratase: fabZ.
16) trans-Dec-2-enoyl-[acp] <=> Decanoyl-[acp]. Decanoyl-[acp] + NAD+ <=> trans-Dec-2-enoyl-[acp] + NADH + H+ (R04961, EC 1.3.1.9). Catalysed by enoyl-[acyl-carrier protein] reductase I: NAMH_0465. Alternatively: Decanoyl-[acp] + NADP+ <=> trans-Dec-2-enoyl-[acp] + NADPH + H+ (R04962, EC 1.3.1.10). Catalysed by enoyl-[acyl-carrier protein] reductase I: NAMH_0465.
17) Decanoyl-[acp] + Malonyl-[acyl-carrier protein] <=> 3-Oxododecanoyl-[acp]. Decanoyl-[acp] + Malonyl-[acyl-carrier protein] <=> 3-Oxododecanoyl-[acp] + CO2 + Acyl-carrier protein (R04963, EC 2.3.1.179). Catalysed by 3-oxoacyl-[acyl-carrier-protein] synthase II: NAMH_0294.
18) 3-Oxododecanoyl-[acp] <=> (3R)-3-Hydroxydodecanoyl-[acyl-carrier protein]. (3R)-3-Hydroxydodecanoyl-[acyl-carrier protein] + NADP+ <=> 3-Oxododecanoyl-[acp] + NADPH + H+ (R04964, EC 1.1.1.100). Catalysed by 3-oxoacyl-[acyl-carrier protein] reductase: fabG, NAMH_1600.
19) (3R)-3-Hydroxydodecanoyl-[acyl-carrier protein] <=> trans-Dodec-2-enoyl-[acp]. (3R)-3-Hydroxydodecanoyl-[acyl-carrier protein] <=> trans-Dodec-2-enoyl-[acp] + H2O (R04965, EC 4.2.1.59). Catalysed by 3-hydroxyacyl-[acyl-carrier-protein] dehydratase: fabZ.
20) trans-Dodec-2-enoyl-[acp] <=> Dodecanoyl-[acyl-carrier protein]. Dodecanoyl-[acyl-carrier protein] + NAD+ <=> trans-Dodec-2-enoyl-[acp] + NADH + H+ (R04724, EC 1.3.1.9). Catalysed by enoyl-[acyl-carrier protein] reductase I: NAMH_0465. Alternatively: Dodecanoyl-[acyl-carrier protein] + NADP+ <=> trans-Dodec-2-enoyl-[acp] + NADPH + H+ (R04725, EC 1.3.1.10). Catalysed by enoyl-[acyl-carrier protein] reductase I: NAMH_0465.
21) Dodecanoyl-[acyl-carrier protein] + Malonyl-[acyl-carrier protein] <=> 3-Oxotetradecanoyl-[acp]. Dodecanoyl-[acyl-carrier protein] + Malonyl-[acyl-carrier protein] <=> 3-Oxotetradecanoyl-[acp] + CO2 + Acyl-carrier protein (R04726, EC 2.3.1.179). Catalysed by 3-oxoacyl-[acyl-carrier-protein] synthase II: NAMH_0294.
22) 3-Oxotetradecanoyl-[acp] <=> (3R)-3-Hydroxytetradecanoyl-[acyl-carrier protein]. (3R)-3-Hydroxytetradecanoyl-[acyl-carrier protein] + NADP+ <=> 3-Oxotetradecanoyl-[acp] + NADPH + H+ (R04566, EC 1.1.1.100). Catalysed by 3-oxoacyl-[acyl-carrier protein] reductase: fabG, NAMH_1600.
23) (3R)-3-Hydroxytetradecanoyl-[acyl-carrier protein] <=> trans-Tetradec-2-enoyl-[acp]. (3R)-3-Hydroxytetradecanoyl-[acyl-carrier protein] <=> trans-Tetradec-2-enoyl-[acp] + H2O (R04568, EC 4.2.1.59). Catalysed by 3-hydroxyacyl-[acyl-carrier-protein] dehydratase: fabZ.
24) trans-Tetradec-2-enoyl-[acp] <=> Tetradecanoyl-[acp]. Tetradecanoyl-[acp] + NAD+ <=> trans-Tetradec-2-enoyl-[acp] + NADH + H+ (R04966, EC 1.3.1.9). Catalysed by enoyl-[acyl-carrier protein] reductase I: NAMH_0465. Alternatively: Tetradecanoyl-[acp] + NADP+ <=> trans-Tetradec-2-enoyl-[acp] + NADPH + H+ (R04967, EC 1.3.1.10). Catalysed by enoyl-[acyl-carrier protein] reductase I: NAMH_0465.
25) Tetradecanoyl-[acp] + Malonyl-[acyl-carrier protein] <=> 3-Oxohexadecanoyl-[acp]. Tetradecanoyl-[acp] + Malonyl-[acyl-carrier protein] <=> 3-Oxohexadecanoyl-[acp] + CO2 + Acyl-carrier protein (R04968, EC 2.3.1.179). Catalysed by 3-oxoacyl-[acyl-carrier-protein] synthase II: NAMH_0294.
26) 3-Oxohexadecanoyl-[acp] <=> (3R)-3-Hydroxypalmitoyl-[acyl-carrier protein]. (3R)-3-Hydroxypalmitoyl-[acyl-carrier protein] + NADP+ <=> 3-Oxohexadecanoyl-[acp] + NADPH + H+ (R04543, EC 1.1.1.100). Catalysed by 3-oxoacyl-[acyl-carrier protein] reductase: fabG, NAMH_1600.
27) (3R)-3-Hydroxypalmitoyl-[acyl-carrier protein] <=> trans-Hexadec-2-enoyl-[acp]. (3R)-3-Hydroxypalmitoyl-[acyl-carrier protein] <=> trans-Hexadec-2-enoyl-[acp] + H2O (R04544, EC 4.2.1.59). Catalysed by 3-hydroxyacyl-[acyl-carrier-protein] dehydratase: fabZ.
28) trans-Hexadec-2-enoyl-[acp] <=> Hexadecanoyl-[acp]. Hexadecanoyl-[acp] + NAD+ <=> trans-Hexadec-2-enoyl-[acp] + NADH + H+ (R04969, EC 1.3.1.9). Catalysed by enoyl-[acyl-carrier protein] reductase I: NAMH_0465. Alternatively: Hexadecanoyl-[acp] + NADP+ <=> trans-Hexadec-2-enoyl-[acp] + NADPH + H+ (R04970, EC 1.3.1.10). Catalysed by enoyl-[acyl-carrier protein] reductase I: NAMH_0465.

Valine/isoleucine biosynthesis, pyruvate => valine / 2-oxobutanoate => isoleucine (module M00019, complete in this genome):
1) Pyruvate <=> (S)-2-Acetolactate. (S)-2-Acetolactate + CO2 <=> 2 Pyruvate (R00226, EC 2.2.1.6). Catalysed by acetolactate synthase I/II/III large subunit: ilvB (NAMH_0809); acetolactate synthase I/III small subunit: ilvN (NAMH_0810).
2) (S)-2-Acetolactate <=> 3-Hydroxy-3-methyl-2-oxobutanoic acid (R05071, EC 1.1.1.86). Catalysed by ketol-acid reductoisomerase: ilvC (NAMH_1150).
3) 3-Hydroxy-3-methyl-2-oxobutanoic acid => (R)-2,3-Dihydroxy-3-methylbutanoate. (R)-2,3-Dihydroxy-3-methylbutanoate + NADP+ <=> 3-Hydroxy-3-methyl-2-oxobutanoic acid + NADPH + H+ (R04440, EC 1.1.1.86). Catalysed by ketol-acid reductoisomerase: ilvC.
Alternative to steps 2-3: (S)-2-Acetolactate => (R)-2,3-Dihydroxy-3-methylbutanoate. (R)-2,3-Dihydroxy-3-methylbutanoate + NADP+ <=> (S)-2-Acetolactate + NADPH + H+ (R04439, EC 1.1.1.86). Catalysed by ketol-acid reductoisomerase: ilvC.
4) (R)-2,3-Dihydroxy-3-methylbutanoate <=> 3-Methyl-2-oxobutanoic acid. (R)-2,3-Dihydroxy-3-methylbutanoate <=> 3-Methyl-2-oxobutanoic acid + H2O (R04441, EC 4.2.1.9). Catalysed by dihydroxy-acid dehydratase: ilvD (NAMH_1743).
5) 3-Methyl-2-oxobutanoic acid <=> L-Valine. L-Valine + 2-Oxoglutarate <=> 3-Methyl-2-oxobutanoic acid + L-Glutamate (R01214, EC 2.6.1.42). Catalysed by branched-chain amino acid aminotransferase: ilvE (NAMH_1559).
6) New starting compound: 2-Oxobutanoate <=> (S)-2-Aceto-2-hydroxybutanoate. Pyruvate + 2-Oxobutanoate <=> (S)-2-Aceto-2-hydroxybutanoate + CO2 (R08648, EC 2.2.1.6). Catalysed by acetolactate synthase I/II/III large subunit: ilvB; acetolactate synthase I/III small subunit: ilvN.
7) (S)-2-Aceto-2-hydroxybutanoate <=> (R)-3-Hydroxy-3-methyl-2-oxopentanoate (R05069, EC 1.1.1.86). Catalysed by ketol-acid reductoisomerase: ilvC.
8) (R)-3-Hydroxy-3-methyl-2-oxopentanoate => (R)-2,3-Dihydroxy-3-methylpentanoate. (R)-2,3-Dihydroxy-3-methylpentanoate + NADP+ <=> (R)-3-Hydroxy-3-methyl-2-oxopentanoate + NADPH + H+ (R05068, EC 1.1.1.86). Catalysed by ketol-acid reductoisomerase: ilvC.
9) (R)-2,3-Dihydroxy-3-methylpentanoate <=> (S)-3-Methyl-2-oxopentanoic acid. (R)-2,3-Dihydroxy-3-methylpentanoate <=> (S)-3-Methyl-2-oxopentanoic acid + H2O (R05070, EC 4.2.1.9). Catalysed by dihydroxy-acid dehydratase: ilvD.
10) (S)-3-Methyl-2-oxopentanoic acid <=> L-Isoleucine. L-Isoleucine + 2-Oxoglutarate <=> (S)-3-Methyl-2-oxopentanoic acid + L-Glutamate (R02199, EC 2.6.1.42). Catalysed by branched-chain amino acid aminotransferase: ilvE.

Histidine biosynthesis, PRPP => histidine (module M00026, complete in this genome):
1) 5-Phospho-alpha-D-ribose 1-diphosphate <=> 1-(5-Phospho-D-ribosyl)-ATP. 1-(5-Phospho-D-ribosyl)-ATP + Diphosphate <=> ATP + 5-Phospho-alpha-D-ribose 1-diphosphate (R01071, EC 2.4.2.17). Catalysed by ATP phosphoribosyltransferase: hisG (NAMH_0623).
2) 1-(5-Phospho-D-ribosyl)-ATP <=> Phosphoribosyl-AMP. 1-(5-Phospho-D-ribosyl)-ATP + H2O <=> Phosphoribosyl-AMP + Diphosphate (R04035, EC 3.6.1.31). Catalysed by phosphoribosyl-AMP cyclohydrolase / phosphoribosyl-ATP pyrophosphohydrolase: hisIE (NAMH_1557).
3) Phosphoribosyl-AMP <=> 5-(5-Phospho-D-ribosylaminoformimino)-1-(5-phosphoribosyl)-imidazole-4-carboxamide. Phosphoribosyl-AMP + H2O <=> 5-(5-Phospho-D-ribosylaminoformimino)-1-(5-phosphoribosyl)-imidazole-4-carboxamide (R04037, EC 3.5.4.19). Catalysed by phosphoribosyl-AMP cyclohydrolase / phosphoribosyl-ATP pyrophosphohydrolase: hisIE.
4) 5-(5-Phospho-D-ribosylaminoformimino)-1-(5-phosphoribosyl)-imidazole-4-carboxamide <=> N-(5'-Phospho-D-1'-ribulosylformimino)-5-amino-1-(5''-phospho-D-ribosyl)-4-imidazolecarboxamide (R04640, EC 5.3.1.16). Catalysed by phosphoribosylformimino-5-aminoimidazole carboxamide ribotide isomerase: hisA (NAMH_0133).
5) N-(5'-Phospho-D-1'-ribulosylformimino)-5-amino-1-(5''-phospho-D-ribosyl)-4-imidazolecarboxamide <=> D-erythro-1-(Imidazol-4-yl)glycerol 3-phosphate. N-(5'-Phospho-D-1'-ribulosylformimino)-5-amino-1-(5''-phospho-D-ribosyl)-4-imidazolecarboxamide + L-Glutamine <=> D-erythro-1-(Imidazol-4-yl)glycerol 3-phosphate + 1-(5'-Phosphoribosyl)-5-amino-4-imidazolecarboxamide + L-Glutamate (R04558, EC 4.3.2.10). Catalysed by imidazole glycerol-phosphate synthase subunit HisF: hisF (NAMH_1790); imidazole glycerol-phosphate synthase subunit HisH: hisH (NAMH_0132).
6) D-erythro-1-(Imidazol-4-yl)glycerol 3-phosphate <=> 3-(Imidazol-4-yl)-2-oxopropyl phosphate. D-erythro-1-(Imidazol-4-yl)glycerol 3-phosphate <=> 3-(Imidazol-4-yl)-2-oxopropyl phosphate + H2O (R03457, EC 4.2.1.19). Catalysed by imidazoleglycerol-phosphate dehydratase: hisB (NAMH_1198).
7) 3-(Imidazol-4-yl)-2-oxopropyl phosphate <=> L-Histidinol phosphate. L-Histidinol phosphate + 2-Oxoglutarate <=> 3-(Imidazol-4-yl)-2-oxopropyl phosphate + L-Glutamate (R03243, EC 2.6.1.9). Catalysed by histidinol-phosphate aminotransferase: hisC (NAMH_1102).
8) L-Histidinol phosphate <=> L-Histidinol. L-Histidinol phosphate + H2O <=> L-Histidinol + Orthophosphate (R03013, EC 3.1.3.15). Catalysed by histidinol-phosphatase (PHP family): NAMH_1464.
9) L-Histidinol <=> L-Histidinal. L-Histidinol + NAD+ <=> L-Histidinal + NADH + H+ (R03012, EC 1.1.1.23). Catalysed by histidinol dehydrogenase: hisD (NAMH_0882).
10) L-Histidinal <=> L-Histidine. L-Histidinal + H2O + NAD+ <=> L-Histidine + NADH + H+ (R01163, EC 1.1.1.23). Catalysed by histidinol dehydrogenase: hisD.

Lysine biosynthesis, succinyl-DAP pathway, aspartate => lysine (module M00016, complete in this genome):
1) L-Aspartate <=> 4-Phospho-L-aspartate. ATP + L-Aspartate <=> ADP + 4-Phospho-L-aspartate (R00480, EC 2.7.2.4). Catalysed by aspartate kinase: NAMH_1214.
2) 4-Phospho-L-aspartate <=> L-Aspartate 4-semialdehyde. L-Aspartate 4-semialdehyde + Orthophosphate + NADP+ <=> 4-Phospho-L-aspartate + NADPH + H+ (R02291, EC 1.2.1.11). Catalysed by aspartate-semialdehyde dehydrogenase: asd (NAMH_0668).
3) L-Aspartate 4-semialdehyde <=> (2S,4S)-4-Hydroxy-2,3,4,5-tetrahydrodipicolinate. L-Aspartate 4-semialdehyde + Pyruvate <=> (2S,4S)-4-Hydroxy-2,3,4,5-tetrahydrodipicolinate + H2O (R10147, EC 4.3.3.7). Catalysed by 4-hydroxy-tetrahydrodipicolinate synthase: dapA (NAMH_0963).
4) (2S,4S)-4-Hydroxy-2,3,4,5-tetrahydrodipicolinate <=> 2,3,4,5-Tetrahydrodipicolinate. 2,3,4,5-Tetrahydrodipicolinate + NAD+ + H2O <=> (2S,4S)-4-Hydroxy-2,3,4,5-tetrahydrodipicolinate + NADH + H+ (R04198, EC 1.17.1.8). Catalysed by 4-hydroxy-tetrahydrodipicolinate reductase: dapB (NAMH_1524). Alternatively: 2,3,4,5-Tetrahydrodipicolinate + NADP+ + H2O <=> (2S,4S)-4-Hydroxy-2,3,4,5-tetrahydrodipicolinate + NADPH + H+ (R04199, EC 1.17.1.8). Catalysed by 4-hydroxy-tetrahydrodipicolinate reductase: dapB.
5) 2,3,4,5-Tetrahydrodipicolinate <=> N-Succinyl-2-L-amino-6-oxoheptanedioate. Succinyl-CoA + 2,3,4,5-Tetrahydrodipicolinate + H2O <=> CoA + N-Succinyl-2-L-amino-6-oxoheptanedioate (R04365, EC 2.3.1.117). Catalysed by 2,3,4,5-tetrahydropyridine-2,6-dicarboxylate N-succinyltransferase: NAMH_1583.
6) N-Succinyl-2-L-amino-6-oxoheptanedioate <=> N-Succinyl-LL-2,6-diaminoheptanedioate. N-Succinyl-LL-2,6-diaminoheptanedioate + 2-Oxoglutarate <=> N-Succinyl-2-L-amino-6-oxoheptanedioate + L-Glutamate (R04475, EC 2.6.1.17). Catalysed by acetylornithine/N-succinyldiaminopimelate aminotransferase: NAMH_1128.
7) N-Succinyl-LL-2,6-diaminoheptanedioate <=> LL-2,6-Diaminoheptanedioate. N-Succinyl-LL-2,6-diaminoheptanedioate + H2O <=> Succinate + LL-2,6-Diaminoheptanedioate (R02734, EC 3.5.1.18). Catalysed by succinyl-diaminopimelate desuccinylase: dapE (NAMH_0594).
8) LL-2,6-Diaminoheptanedioate <=> meso-2,6-Diaminoheptanedioate (R02735, EC 5.1.1.7). Catalysed by diaminopimelate epimerase: dapF (NAMH_1798).
9) meso-2,6-Diaminoheptanedioate <=> L-Lysine. meso-2,6-Diaminoheptanedioate <=> L-Lysine + CO2 (R00451, EC 4.1.1.20). Catalysed by diaminopimelate decarboxylase: NAMH_0704, lysA (NAMH_1105).

Heme biosynthesis, plants and bacteria, glutamate => heme (module M00121, complete in this genome):
1) L-Glutamate <=> L-Glutamyl-tRNA(Glu). tRNA(Glu) + L-Glutamate + ATP <=> L-Glutamyl-tRNA(Glu) + Diphosphate + AMP (R05578, EC 6.1.1.17, 6.1.1.24). Catalysed by glutamyl-tRNA synthetase: gltX (NAMH_0116); nondiscriminating glutamyl-tRNA synthetase: gltX (NAMH_0657).
2) L-Glutamyl-tRNA(Glu) <=> (S)-4-Amino-5-oxopentanoate. L-Glutamyl-tRNA(Glu) + NADPH + H+ <=> (S)-4-Amino-5-oxopentanoate + tRNA(Glu) + NADP+ (R04109, EC 1.2.1.70). Catalysed by glutamyl-tRNA reductase: hemA (NAMH_0562).
3) (S)-4-Amino-5-oxopentanoate <=> 5-Aminolevulinate. 5-Aminolevulinate <=> (S)-4-Amino-5-oxopentanoate (R02272, EC 5.4.3.8). Catalysed by glutamate-1-semialdehyde 2,1-aminomutase: hemL (NAMH_1145).
4) 5-Aminolevulinate <=> Porphobilinogen. 2 5-Aminolevulinate <=> Porphobilinogen + 2 H2O (R00036, EC 4.2.1.24). Catalysed by porphobilinogen synthase: hemB (NAMH_0564).
5) Porphobilinogen <=> Hydroxymethylbilane. 4 Porphobilinogen + H2O <=> Hydroxymethylbilane + 4 Ammonia (R00084, EC 2.5.1.61). Catalysed by hydroxymethylbilane synthase: hemC (NAMH_0565).
6) Hydroxymethylbilane <=> Uroporphyrinogen III. Hydroxymethylbilane <=> Uroporphyrinogen III + H2O (R03165, EC 4.2.1.75). Catalysed by uroporphyrinogen-III synthase: hemD (NAMH_0982).
7) Uroporphyrinogen III <=> Coproporphyrinogen III. Uroporphyrinogen III <=> Coproporphyrinogen III + 4 CO2 (R03197, EC 4.1.1.37). Catalysed by uroporphyrinogen decarboxylase: hemE (NAMH_0563).
8) Coproporphyrinogen III <=> Protoporphyrinogen IX. Coproporphyrinogen III + 2 S-Adenosyl-L-methionine <=> Protoporphyrinogen IX + 2 CO2 + 2 L-Methionine + 2 5'-Deoxyadenosine (R06895, EC 1.3.98.3). Catalysed by oxygen-independent coproporphyrinogen III oxidase: hemN (NAMH_0566).
9) Protoporphyrinogen IX <=> Protoporphyrin. Protoporphyrinogen IX + 3 Oxygen <=> Protoporphyrin + 3 Hydrogen peroxide (R03222, EC 1.3.3.4). Catalysed by protoporphyrinogen/coproporphyrinogen III oxidase: hemG (NAMH_1284).
10) Protoporphyrin <=> Heme. Protoporphyrin + Fe2+ <=> Heme + 2 H+ (R00310, EC 4.98.1.1). Catalysed by protoporphyrin/coproporphyrin ferrochelatase: hemH (NAMH_0692).

Gluconeogenesis, oxaloacetate => fructose-6P (module M00003, complete in this genome):
1) Oxaloacetate <=> Phosphoenolpyruvate. ATP + Oxaloacetate <=> ADP + Phosphoenolpyruvate + CO2 (R00341, EC 4.1.1.49). Catalysed by phosphoenolpyruvate carboxykinase (ATP): pckA (NAMH_0090).
2) Phosphoenolpyruvate <=> 2-Phospho-D-glycerate. 2-Phospho-D-glycerate <=> Phosphoenolpyruvate + H2O (R00658, EC 4.2.1.11). Catalysed by enolase 1/2/3: eno (NAMH_0277).
3) 2-Phospho-D-glycerate <=> 3-Phospho-D-glycerate (R01518, EC 5.4.2.11). Catalysed by 2,3-bisphosphoglycerate-dependent phosphoglycerate mutase: NAMH_0880.
4) 3-Phospho-D-glycerate <=> 3-Phospho-D-glyceroyl phosphate. ATP + 3-Phospho-D-glycerate <=> ADP + 3-Phospho-D-glyceroyl phosphate (R01512, EC 2.7.2.3). Catalysed by phosphoglycerate kinase: pgk (NAMH_0463).
5) 3-Phospho-D-glyceroyl phosphate <=> D-Glyceraldehyde 3-phosphate. D-Glyceraldehyde 3-phosphate + Orthophosphate + NAD+ <=> 3-Phospho-D-glyceroyl phosphate + NADH + H+ (R01061, EC 1.2.1.12). Catalysed by glyceraldehyde 3-phosphate dehydrogenase (phosphorylating): gap (NAMH_0446), gap (NAMH_0462).
6) D-Glyceraldehyde 3-phosphate <=> Glycerone phosphate (R01015, EC 5.3.1.1). Catalysed by triosephosphate isomerase (TIM): tpiA (NAMH_0464).
7) Glycerone phosphate + D-Glyceraldehyde 3-phosphate <=> D-Fructose 1,6-bisphosphate. D-Fructose 1,6-bisphosphate <=> Glycerone phosphate + D-Glyceraldehyde 3-phosphate (R01068, EC 4.1.2.13). Catalysed by fructose-bisphosphate aldolase, class II: fbaA (NAMH_0628).
8) D-Fructose 1,6-bisphosphate <=> D-Fructose 6-phosphate. D-Fructose 1,6-bisphosphate + H2O <=> D-Fructose 6-phosphate + Orthophosphate (R00762, EC 3.1.3.11). Catalysed by fructose-1,6-bisphosphatase I: fbp (NAMH_1244).

PreQ1 biosynthesis, GTP => 7-Aminomethyl-7-deazaguanine (module M00988, complete in this genome):
1) GTP <=> Formamidopyrimidine nucleoside triphosphate. GTP + H2O <=> Formamidopyrimidine nucleoside triphosphate (R00428, EC 3.5.4.16). Catalysed by GTP cyclohydrolase IA: folE (NAMH_1733); GTP cyclohydrolase I: NAMH_1455.
2) Formamidopyrimidine nucleoside triphosphate <=> 2,5-Diaminopyrimidine nucleoside triphosphate. Formamidopyrimidine nucleoside triphosphate + H2O <=> 2,5-Diaminopyrimidine nucleoside triphosphate + Formate (R05046, EC 3.5.4.16). Catalysed by GTP cyclohydrolase IA: folE; GTP cyclohydrolase I: NAMH_1455.
3) 2,5-Diaminopyrimidine nucleoside triphosphate <=> 2,5-Diamino-6-(5'-triphosphoryl-3',4'-trihydroxy-2'-oxopentyl)-amino-4-oxopyrimidine (R05048, EC 3.5.4.16). Catalysed by GTP cyclohydrolase IA: folE; GTP cyclohydrolase I: NAMH_1455.
4) 2,5-Diamino-6-(5'-triphosphoryl-3',4'-trihydroxy-2'-oxopentyl)-amino-4-oxopyrimidine <=> 7,8-Dihydroneopterin 3'-triphosphate. 7,8-Dihydroneopterin 3'-triphosphate + H2O <=> 2,5-Diamino-6-(5'-triphosphoryl-3',4'-trihydroxy-2'-oxopentyl)-amino-4-oxopyrimidine (R04639, EC 3.5.4.16). Catalysed by GTP cyclohydrolase IA: folE; GTP cyclohydrolase I: NAMH_1455.
5) 7,8-Dihydroneopterin 3'-triphosphate <=> 6-Carboxy-5,6,7,8-tetrahydropterin. 7,8-Dihydroneopterin 3'-triphosphate + H2O <=> 6-Carboxy-5,6,7,8-tetrahydropterin + Acetaldehyde + Triphosphate (R09959, EC 4.1.2.50). Catalysed by 6-pyruvoyltetrahydropterin/6-carboxytetrahydropterin synthase: NAMH_0410.
6) 6-Carboxy-5,6,7,8-tetrahydropterin <=> 7-Carboxy-7-carbaguanine. 6-Carboxy-5,6,7,8-tetrahydropterin <=> 7-Carboxy-7-carbaguanine + Ammonia (R10002, EC 4.3.99.3). Catalysed by 7-carboxy-7-deazaguanine synthase: NAMH_0409.
7) 7-Carboxy-7-carbaguanine <=> 7-Cyano-7-carbaguanine. 2 ATP + Ammonia + 7-Carboxy-7-carbaguanine <=> 2 AMP + 2 Diphosphate + 7-Cyano-7-carbaguanine (R09978, EC 6.3.4.20). Catalysed by 7-cyano-7-deazaguanine synthase: NAMH_0791.
8) 7-Cyano-7-carbaguanine <=> 7-Aminomethyl-7-carbaguanine. 7-Aminomethyl-7-carbaguanine + 2 NADP+ <=> 7-Cyano-7-carbaguanine + 2 NADPH + 2 H+ (R07605, EC 1.7.1.13). Catalysed by 7-cyano-7-deazaguanine reductase: NAMH_0004.

Shikimate pathway, phosphoenolpyruvate + erythrose-4P => chorismate (module M00022, complete in this genome):
1) Phosphoenolpyruvate + D-Erythrose 4-phosphate <=> 2-Dehydro-3-deoxy-D-arabino-heptonate 7-phosphate. Phosphoenolpyruvate + D-Erythrose 4-phosphate + H2O <=> 2-Dehydro-3-deoxy-D-arabino-heptonate 7-phosphate + Orthophosphate (R01826, EC 2.5.1.54). Catalysed by 3-deoxy-7-phosphoheptulonate synthase: NAMH_1412.
2) 2-Dehydro-3-deoxy-D-arabino-heptonate 7-phosphate <=> 3-Dehydroquinate. 2-Dehydro-3-deoxy-D-arabino-heptonate 7-phosphate <=> 3-Dehydroquinate + Orthophosphate (R03083, EC 4.2.3.4). Catalysed by 3-dehydroquinate synthase: aroB (NAMH_0479).
3) 3-Dehydroquinate <=> 3-Dehydroshikimate. 3-Dehydroquinate <=> 3-Dehydroshikimate + H2O (R03084, EC 4.2.1.10). Catalysed by 3-dehydroquinate dehydratase II: aroQ (NAMH_1354).
4) 3-Dehydroshikimate <=> Shikimate. Shikimate + NADP+ <=> 3-Dehydroshikimate + NADPH + H+ (R02413, EC 1.1.1.25). Catalysed by shikimate dehydrogenase: aroE (NAMH_0904).
5) Shikimate <=> Shikimate 3-phosphate. ATP + Shikimate <=> ADP + Shikimate 3-phosphate (R02412, EC 2.7.1.71). Catalysed by shikimate kinase: aroK (NAMH_0280).
6) Shikimate 3-phosphate <=> 5-O-(1-Carboxyvinyl)-3-phosphoshikimate. Phosphoenolpyruvate + Shikimate 3-phosphate <=> Orthophosphate + 5-O-(1-Carboxyvinyl)-3-phosphoshikimate (R03460, EC 2.5.1.19). Catalysed by 3-phosphoshikimate 1-carboxyvinyltransferase: aroA (NAMH_0909).
7) 5-O-(1-Carboxyvinyl)-3-phosphoshikimate <=> Chorismate. 5-O-(1-Carboxyvinyl)-3-phosphoshikimate <=> Chorismate + Orthophosphate (R01714, EC 4.2.3.5). Catalysed by chorismate synthase: aroC (NAMH_0100).

UDP-MurNAc biosynthesis, Fru-6P => UDP-MurNAc (module M00995, complete in this genome):
1) D-Fructose 6-phosphate <=> D-Glucosamine 6-phosphate. L-Glutamine + D-Fructose 6-phosphate <=> L-Glutamate + D-Glucosamine 6-phosphate (R00768, EC 2.6.1.16). Catalysed by glutamine---fructose-6-phosphate transaminase (isomerizing): glmS (NAMH_1585).
2) D-Glucosamine 6-phosphate <=> alpha-D-Glucosamine 1-phosphate. alpha-D-Glucosamine 1-phosphate <=> D-Glucosamine 6-phosphate (R02060, EC 5.4.2.10). Catalysed by phosphoglucosamine mutase: glmM (NAMH_1393).
3) alpha-D-Glucosamine 1-phosphate <=> N-Acetyl-alpha-D-glucosamine 1-phosphate. Acetyl-CoA + alpha-D-Glucosamine 1-phosphate <=> CoA + N-Acetyl-alpha-D-glucosamine 1-phosphate (R05332, EC 2.3.1.157). Catalysed by bifunctional UDP-N-acetylglucosamine pyrophosphorylase / glucosamine-1-phosphate N-acetyltransferase: NAMH_1163.
4) N-Acetyl-alpha-D-glucosamine 1-phosphate <=> UDP-N-acetyl-alpha-D-glucosamine. UTP + N-Acetyl-alpha-D-glucosamine 1-phosphate <=> Diphosphate + UDP-N-acetyl-alpha-D-glucosamine (R00416, EC 2.7.7.23). Catalysed by bifunctional UDP-N-acetylglucosamine pyrophosphorylase / glucosamine-1-phosphate N-acetyltransferase: NAMH_1163.
5) UDP-N-acetyl-alpha-D-glucosamine <=> UDP-N-acetyl-3-(1-carboxyvinyl)-D-glucosamine. Phosphoenolpyruvate + UDP-N-acetyl-alpha-D-glucosamine <=> UDP-N-acetyl-3-(1-carboxyvinyl)-D-glucosamine + Orthophosphate (R00660, EC 2.5.1.7). Catalysed by UDP-N-acetylglucosamine 1-carboxyvinyltransferase: murA (NAMH_0903).
6) UDP-N-acetyl-3-(1-carboxyvinyl)-D-glucosamine <=> UDP-N-acetylmuramate. UDP-N-acetylmuramate + NAD+ <=> UDP-N-acetyl-3-(1-carboxyvinyl)-D-glucosamine + NADH + H+ (R03191, EC 1.3.1.98). Catalysed by UDP-N-acetylmuramate dehydrogenase: murB (NAMH_0270). Alternatively: UDP-N-acetylmuramate + NADP+ <=> UDP-N-acetyl-3-(1-carboxyvinyl)-D-glucosamine + NADPH + H+ (R03192, EC 1.3.1.98). Catalysed by UDP-N-acetylmuramate dehydrogenase: murB.

Tryptophan biosynthesis, chorismate => tryptophan (module M00023, complete in this genome):
1) Chorismate <=> Anthranilate. Chorismate + Ammonia <=> Anthranilate + Pyruvate + H2O (R00985, EC 4.1.3.27). Catalysed by anthranilate synthase component I: NAMH_0901; anthranilate synthase component II: NAMH_0711. Alternatively: Chorismate + L-Glutamine <=> Anthranilate + Pyruvate + L-Glutamate (R00986, EC 4.1.3.27). Catalysed by anthranilate synthase component I: NAMH_0901; anthranilate synthase component II: NAMH_0711.
2) Anthranilate <=> N-(5-Phospho-D-ribosyl)anthranilate. N-(5-Phospho-D-ribosyl)anthranilate + Diphosphate <=> Anthranilate + 5-Phospho-alpha-D-ribose 1-diphosphate (R01073, EC 2.4.2.18). Catalysed by anthranilate phosphoribosyltransferase: trpD (NAMH_0786).
3) N-(5-Phospho-D-ribosyl)anthranilate <=> 1-(2-Carboxyphenylamino)-1-deoxy-D-ribulose 5-phosphate (R03509, EC 5.3.1.24). Catalysed by phosphoribosylanthranilate isomerase: trpF (NAMH_0232).
4) 1-(2-Carboxyphenylamino)-1-deoxy-D-ribulose 5-phosphate <=> Indoleglycerol phosphate. 1-(2-Carboxyphenylamino)-1-deoxy-D-ribulose 5-phosphate <=> Indoleglycerol phosphate + CO2 + H2O (R03508, EC 4.1.1.48). Catalysed by indole-3-glycerol phosphate synthase: trpC (NAMH_1219).
5) Indoleglycerol phosphate <=> L-Tryptophan. L-Serine + Indoleglycerol phosphate <=> L-Tryptophan + D-Glyceraldehyde 3-phosphate + H2O (R02722, EC 4.2.1.20). Catalysed by tryptophan synthase alpha chain: trpA (NAMH_0681); tryptophan synthase beta chain: trpB (NAMH_0916), trpB (NAMH_1329).

Citrate cycle, second carbon oxidation, 2-oxoglutarate => oxaloacetate (module M00011, complete in this genome):
1) 2-Oxoglutarate + Enzyme N6-(lipoyl)lysine => [Dihydrolipoyllysine-residue succinyltransferase] S-succinyldihydrolipoyllysine. Reaction R00621 then R03316 or R01700. No gene is listed for this step.
2) [Dihydrolipoyllysine-residue succinyltransferase] S-succinyldihydrolipoyllysine => Succinyl-CoA + Enzyme N6-(dihydrolipoyl)lysine. Reaction R02570. No gene is listed for this step.
3) Enzyme N6-(dihydrolipoyl)lysine <=> Enzyme N6-(lipoyl)lysine. Enzyme N6-(dihydrolipoyl)lysine + NAD+ <=> Enzyme N6-(lipoyl)lysine + NADH + H+ (R07618, EC 1.8.1.4). Catalysed by dihydrolipoyl dehydrogenase: gidA (NAMH_0769).
Alternative to steps 1-2: 2-Oxoglutarate <=> Succinyl-CoA. 2 Reduced ferredoxin + Succinyl-CoA + CO2 + 2 H+ <=> 2 Oxidized ferredoxin + 2-Oxoglutarate + CoA (R01197, EC 1.2.7.11, 1.2.7.3). Catalysed by 2-oxoglutarate/2-oxoacid ferredoxin oxidoreductase subunit alpha: NAMH_1228; 2-oxoglutarate/2-oxoacid ferredoxin oxidoreductase subunit beta: NAMH_1227; 2-oxoglutarate ferredoxin oxidoreductase subunit delta: NAMH_1229; 2-oxoglutarate ferredoxin oxidoreductase subunit gamma: NAMH_1226.
4) Succinyl-CoA <=> Succinate. ATP + Succinate + CoA <=> ADP + Orthophosphate + Succinyl-CoA (R00405, EC 6.2.1.5). Catalysed by succinyl-CoA synthetase alpha subunit: NAMH_1230; succinyl-CoA synthetase beta subunit: NAMH_1231.
